# Cysteine and methionine metabolism - Cutibacterium acnes KPA171202
KEGG pathway pac00270
Organism: Cutibacterium acnes KPA171202 (Prokaryotes > Bacteria > Actinomycetota > Cutibacterium)
Derived from the reference map by orthology, which does not show that the pathway is active here.
Class: Metabolism > Amino acid metabolism

## Cysteine biosynthesis, serine => cysteine (module M00021, complete in this genome)
1. L-Serine <=> O-Acetyl-L-serine. L-Serine + Acetyl-CoA <=> O-Acetyl-L-serine + CoA (R00586, EC 2.3.1.30). Catalysed by serine O-acetyltransferase: PPA1765.
2. O-Acetyl-L-serine + Hydrogen sulfide => L-Cysteine. O-Acetyl-L-serine + Hydrogen sulfide <=> L-Cysteine + Acetate (R00897, EC 2.5.1.47). Catalysed by cysteine synthase: PPA0963.

## Methionine biosynthesis, aspartate => homoserine => methionine (module M00017, partly present)
1. L-Aspartate => 4-Phospho-L-aspartate. ATP + L-Aspartate <=> ADP + 4-Phospho-L-aspartate (R00480, EC 2.7.2.4). Catalysed by aspartate kinase: PPA2148.
2. 4-Phospho-L-aspartate => L-Aspartate 4-semialdehyde. L-Aspartate 4-semialdehyde + Orthophosphate + NADP+ <=> 4-Phospho-L-aspartate + NADPH + H+ (R02291, EC 1.2.1.11). Catalysed by aspartate-semialdehyde dehydrogenase: PPA0318.
3. L-Aspartate 4-semialdehyde <=> L-Homoserine. L-Homoserine + NAD+ <=> L-Aspartate 4-semialdehyde + NADH + H+ (R01773, EC 1.1.1.3). Catalysed by homoserine dehydrogenase: PPA1258. Alternatively: L-Homoserine + NADP+ <=> L-Aspartate 4-semialdehyde + NADPH + H+ (R01775, EC 1.1.1.3). Catalysed by homoserine dehydrogenase: PPA1258.
4. L-Homoserine <=> O-Succinyl-L-homoserine. Succinyl-CoA + L-Homoserine <=> CoA + O-Succinyl-L-homoserine (R01777, EC 2.3.1.46). Catalysed by homoserine O-acetyltransferase/O-succinyltransferase: PPA1218.
5. O-Succinyl-L-homoserine => L-Cystathionine. Reaction R03260. No gene is listed for this step.
6. From the product of step 3: L-Homoserine => O-Phospho-L-homoserine. ATP + L-Homoserine <=> ADP + O-Phospho-L-homoserine (R01771, EC 2.7.1.39). Catalysed by homoserine kinase: PPA1256.
7. O-Phospho-L-homoserine => L-Cystathionine. Reaction R13363. No gene is listed for this step.
8. L-Cystathionine => L-Homocysteine. Reaction R01286. No gene is listed for this step.
9. L-Homocysteine => L-Methionine. Reaction R00946 or R04405. No gene is listed for this step.

## Cysteine biosynthesis, methionine => cysteine (module M00609, partly present)
1. L-Methionine => S-Adenosyl-L-methionine. Orthophosphate + Diphosphate + S-Adenosyl-L-methionine <=> ATP + L-Methionine + H2O (R00177, EC 2.5.1.6). Catalysed by S-adenosylmethionine synthetase: PPA1587, PPA1193.
2. S-Adenosyl-L-methionine => S-Adenosyl-L-homocysteine. Reaction R10404. No gene is listed for this step.
3. S-Adenosyl-L-homocysteine => S-Ribosyl-L-homocysteine. S-Adenosyl-L-homocysteine + H2O <=> S-Ribosyl-L-homocysteine + Adenine (R00194, EC 3.2.2.9). Catalysed by adenosylhomocysteine nucleosidase: PPA1093.
4. S-Ribosyl-L-homocysteine => L-Homocysteine. S-Ribosyl-L-homocysteine <=> (S)-4,5-Dihydroxypentane-2,3-dione + L-Homocysteine (R01291, EC 4.4.1.21). Catalysed by S-ribosylhomocysteine lyase: PPA0450.
5. L-Homocysteine => L-Cystathionine. Reaction R10305. No gene is listed for this step.
6. L-Cystathionine <=> L-Cysteine. Reaction R01001. No gene is listed for this step.

## Further reactions
5'-Methylthioadenosine => 5-Methylthio-D-ribose. 5'-Methylthioadenosine + H2O <=> Adenine + 5-Methylthio-D-ribose (R01401, EC 3.2.2.9). Catalysed by adenosylhomocysteine nucleosidase: PPA1093.
5'-Methylthioadenosine => S-Methyl-5-thio-D-ribose 1-phosphate. 5'-Methylthioadenosine + Orthophosphate <=> Adenine + S-Methyl-5-thio-D-ribose 1-phosphate (R01402, EC 2.4.2.28). Catalysed by purine-nucleoside/S-methyl-5'-thioadenosine phosphorylase / adenosine deaminase: PPA0762.
L-Homoserine => O-Acetyl-L-homoserine. Acetyl-CoA + L-Homoserine <=> CoA + O-Acetyl-L-homoserine (R01776, EC 2.3.1.31). Catalysed by homoserine O-acetyltransferase/O-succinyltransferase: PPA1218.
2-Oxobutanoate <=> (S)-2-Aminobutanoate. (S)-2-Aminobutanoate + 2-Oxoglutarate <=> 2-Oxobutanoate + L-Glutamate (R10991, EC 2.6.1.42). Catalysed by branched-chain amino acid aminotransferase: PPA1368.
Mercaptopyruvate => 3-Mercaptolactate. 3-Mercaptolactate + NAD+ <=> Mercaptopyruvate + NADH + H+ (R03104, EC 1.1.1.27). Catalysed by L-lactate dehydrogenase: PPA0887, PPA0012, PPA1952.
L-Serine => Dehydroalanine. L-Serine <=> Dehydroalanine + H2O (R00590, EC 4.3.1.17). Catalysed by L-serine dehydratase: PPA0396.
O-Phospho-L-serine <=> 3-Phosphonooxypyruvate. O-Phospho-L-serine + 2-Oxoglutarate <=> 3-Phosphonooxypyruvate + L-Glutamate (R04173, EC 2.6.1.52). Catalysed by phosphoserine aminotransferase: PPA0483.
3-Phosphonooxypyruvate <=> 3-Phospho-D-glycerate. 3-Phospho-D-glycerate + NAD+ <=> 3-Phosphonooxypyruvate + NADH + H+ (R01513, EC 1.1.1.95). Catalysed by D-3-phosphoglycerate dehydrogenase / 2-oxoglutarate reductase: PPA1272.
O-Phospho-L-serine => L-Cysteine. O-Phospho-L-serine + Hydrogen sulfide <=> L-Cysteine + Orthophosphate (R07274, EC 2.5.1.47). Catalysed by cysteine synthase: PPA0963.
(2R)-3-Sulfolactate <=> 3-Sulfopyruvate. (2R)-3-Sulfolactate + NAD+ <=> 3-Sulfopyruvate + NADH + H+ (R07136, EC 1.1.1.37). Catalysed by malate dehydrogenase: PPA1740.

## Modules complete in this genome
Cysteine biosynthesis, serine => cysteine (M00021)
